KBase model GCF_001941805.1: Lysine biosynthesis
Organism: Acinetobacter junii
8 reactions and 5 genes.
The model file names no subsystems; reactions are grouped by the subsystem or pathway that their identifiers have in BiGG, VMH, KEGG or MetaCyc, so a group may be only a fragment of its pathway.

1. rxn03012, EC 3.5.99.-
   L-2-Amino-6-oxopimelate -> H2O + H+ + tetrahydrodipicolinate  (cytosol)
   KEGG R04336

2. Succinyl-CoA:2,3,4,5-tetrahydropyridine-2,6-dicarboxylate N-succinyltransferase, EC 2.3.1.117
   CoA + N-Succinyl-L-2-amino-6-oxopimelate -> H2O + Succinyl-CoA + tetrahydrodipicolinate  (cytosol)
   Genes: BVL33_RS07000
   KEGG R04365

3. N-Succinyl-LL-2,6-diaminoheptanedioate amidohydrolase, EC 3.5.1.18
   H2O + N-Succinyl-L-2,6-diaminopimelate <-> Succinate + LL-2,6-Diaminopimelate  (cytosol)
   Genes: BVL33_RS14210
   KEGG R02734

4. LL-2,6-Diaminoheptanedioate 2-epimerase, EC 5.1.1.7
   LL-2,6-Diaminopimelate <-> meso-2,6-Diaminopimelate  (cytosol)
   Genes: BVL33_RS06695
   KEGG R02735

5. UDP-N-acetylmuramoyl-L-alanyl-D-glutamate:(L)-meso-2,6-diaminoheptanedioate gamma-ligase (ADP-forming), EC 6.3.2.13
   ATP + meso-2,6-Diaminopimelate + UDP-N-acetylmuramoyl-L-alanyl-D-glutamate -> ADP + Phosphate + H+ + UDP-N-acetylmuramoyl-L-alanyl-D-gamma-glutamyl-meso-2-6-diaminopimelate  (cytosol)
   Genes: BVL33_RS02785
   KEGG R02788

6. UDP-N-acetylmuramoyl-L-alanyl-D-glutamyl-meso-2,6-diaminoheptanedioate:D-alanyl-D-alanine ligase(ADP-forming), EC 6.3.2.10, 6.3.2.15
   ATP + Ala-Ala + UDP-N-acetylmuramoyl-L-alanyl-D-gamma-glutamyl-meso-2-6-diaminopimelate -> ADP + Phosphate + H+ + UDP-N-acetylmuramoyl-L-alanyl-D-glutamyl-6-carboxy-L-lysyl-D-alanyl- D-alanine  (cytosol)
   KEGG R04617

7. meso-2,6-diaminoheptanedioate carboxy-lyase (L-lysine-forming), EC 4.1.1.20
   H+ + meso-2,6-Diaminopimelate -> CO2 + L-Lysine  (cytosol)
   Genes: BVL33_RS06690
   KEGG R00451

8. 2,3,4,5-Tetrahydrodipicolinate:NADP+ oxidoreductase, EC 1.3.1.26
   NADPH + H+ + Dihydrodipicolinate -> NADP + tetrahydrodipicolinate  (cytosol)
   KEGG R04199